One subsystem of Bacteroides sp. 3_1_33FAA (cgj-tang/MAMBO_MCMC_run), a genome-scale metabolic model of Bacteroides sp.: 6 reactions and 9 genes.
The model file names no subsystems; reactions are grouped by the subsystem or pathway that their identifiers have in BiGG, VMH, KEGG or MetaCyc, so a group may be only a fragment of its pathway.

1. S-adenosylhomocysteine nucleosidase reversible, EC 3.2.2.9
   S-Adenosyl-L-homocysteine + H2O ⇌ Adenine + S-Ribosyl-L-homocysteine  (cytosol)
   Genes: 0000000.0.peg.2157 [g78]

2. L-methionine-S-oxide reductase, reversible, EC 1.8.4.13, 1.8.4.14
   L-Methionine Sulfoxide + Reduced thioredoxin ⇌ H2O + L-methionine + Oxidized thioredoxin  (cytosol)
   Genes: 0000000.0.peg.100 [g472]

3. 5-MethyltetrahydrofolateL-homocysteine S-methyltransferase, EC 2.1.1.13
   5-Methyltetrahydrofolate + L-homocysteine ⇌ H+ + L-methionine + 5,6,7,8-Tetrahydrofolate  (cytosol)
   Genes: 457391.3.peg.542 [g473] or 457391.3.peg.856 [g474]

4. cysteine synthase (Thiosulfate), EC 2.5.1.47
   O-Acetyl-L-serine + Reduced thioredoxin + thiosulfate(2-) ⇌ acetate + L-cysteine + H+ + Sulfite + Oxidized thioredoxin  (cytosol)
   Genes: 457391.3.peg.2998 [g201]

5. Serine acetyltransferase (EC 2.3.1.30)
   Acetyl-CoA + L-serine → O-Acetyl-L-serine + CoA  (cytosol)
   Genes: 457391.3.peg.1489 [g640] or 457391.3.peg.2003 [g641] or 457391.3.peg.4432 [g642]

6. L-serine ammonia-lyase Glycine, serine and threonine metabolism EC:4.3.1.17
   L-serine → Ammonium + pyruvate  (cytosol)
   Genes: 0000000.0.peg.664 [g829]

Genes: 0000000.0.peg.2157, 457391.3.peg.2998, 0000000.0.peg.100, 457391.3.peg.542, 457391.3.peg.856, 457391.3.peg.1489, 457391.3.peg.2003, 457391.3.peg.4432, 0000000.0.peg.664

Subsystem: Methionine and cysteine metabolism